Iron uptake and metabolism in Pantoea dispersa
Subsystem of Pantoea.dispersa_27_model (LanCong07/maize), a genome-scale metabolic model of Pantoea dispersa. It holds 6 reactions and 2 genes.
The model file names no subsystems; reactions are grouped by the subsystem or pathway that their identifiers have in BiGG, VMH, KEGG or MetaCyc, so a group may be only a fragment of its pathway.

1. Iron transport from ferric dicitrate via ABC system  periplasm
   ATP [cytosol] + Fe(III)dicitrate [periplasm] + H2O [cytosol] → ADP [cytosol] + Fe(III)dicitrate [cytosol] + H+ [cytosol] + Phosphate [cytosol]
   Genes: bin2_fa_142

2. Ferric dicitrate reductase  fmn
   2 Fe(III)dicitrate + Reduced FMN → 4 Citrate + 2 Fe2+ + FMN C17H19N4O9P + 2 H+  (cytosol)

3. Ferrypioverdine  Pputida specific  Ton dependent transport
   Ferrypyoverdine P putida KT2440 specific [extracellular space] + H+ [periplasm] → Ferrypyoverdine P putida KT2440 specific [periplasm] + H+ [cytosol]

4. Ferrypyoverdine  dissociation reduction  Pputida specific
   2 Ferrypyoverdine P putida KT2440 specific + Reduced pyrroloquinoline-quinone ⇌ 2 Fe2+ + 2 H+ + Pyrroloquinoline-quinone + 2 Pyoverdine P putida specific  (periplasm)

5. Pyoverdine export system
   ATP [cytosol] + H2O [cytosol] + Pyoverdine P putida specific [periplasm] → ADP [cytosol] + H+ [cytosol] + Phosphate [cytosol] + Pyoverdine P putida specific [extracellular space]
   Genes: bin2_fa_2

6. Ferripyoverdine complex formation  P putida KT2440 specific
   Iron (Fe3+) + Pyoverdine P putida specific ⇌ Ferrypyoverdine P putida KT2440 specific  (extracellular space)
   Genes: none (spontaneous)